A KEGG organism pathway
Organism: Trichoplusia ni (cabbage looper) (Eukaryotes > Animals > Insects > Lepidoptera) (part 7 of 10)
The steps and any description are KEGG's general ones. This genome's genes are matched to them by orthology.

Further reactions:
Sinapyl alcohol <=> Syringyl lignin (R03919, EC 1.11.1.7). Catalysed by peroxiredoxin 6: Prx6a.
2,3-Bisphospho-D-glycerate <=> 2-Phospho-D-glycerate. 2,3-Bisphospho-D-glycerate + H2O <=> 2-Phospho-D-glycerate + Orthophosphate (R09532, EC 3.1.3.80). Catalysed by multiple inositol-polyphosphate phosphatase / 2,3-bisphosphoglycerate 3-phosphatase: 113491673, 113495011, 113498758, 113502600, 113502601, 113502687, 113505659.
D-Ribulose 5-phosphate <=> D-Ribulose. ATP + D-Ribulose <=> ADP + D-Ribulose 5-phosphate (R01526, EC 2.7.1.47). Catalysed by D-ribulokinase: 113491749.
GMP <=> GDP. GDP + H2O <=> GMP + Orthophosphate (R00328, EC 3.6.1.6). Catalysed by ectonucleoside triphosphate diphosphohydrolase 5/6: NTPase (113503203); soluble calcium-activated nucleotidase 1: 113494755.
Guanosine 3'-diphosphate 5'-triphosphate <=> Guanosine 3',5'-bis(diphosphate). Guanosine 3'-diphosphate 5'-triphosphate + H2O <=> Guanosine 3',5'-bis(diphosphate) + Orthophosphate (R03409, EC 3.6.1.11). Catalysed by exopolyphosphatase: pn (113491632).
GDP <=> GTP. GTP + Pyruvate <=> GDP + Phosphoenolpyruvate (R00430, EC 2.7.1.40). Catalysed by pyruvate kinase: 113500423, 113500724, 113500833, 113500837, 113500853, 113500857, 113508056.
GTP <=> 3',5'-Cyclic GMP. GTP <=> 3',5'-Cyclic GMP + Diphosphate (R00434, EC 4.6.1.1, 4.6.1.2). Catalysed by adenylate cyclase: 113496915; guanylate cyclase, other: 113492203, Gyc88E (113494809), 113496942, 113504622, 113507785; adenylate cyclase 1: 113501500; adenylate cyclase 2: 113497935; adenylate cyclase 3: Ac3 (113501246); adenylate cyclase 8: 113492944, 113492945; adenylate cyclase 9: Ac13E (113507970); adenylate cyclase 10: 113504969; guanylate cyclase soluble subunit alpha: Gycalpha99B (113500001); guanylate cyclase soluble subunit beta: Gycbeta100B (113500121); guanylate cyclase 2F: 113493093; atrial natriuretic peptide receptor 1: Gcy (113499262), 113505438.
3',5'-Cyclic GMP <=> GMP. 3',5'-Cyclic GMP + H2O <=> GMP (R01234, EC 3.1.4.17, 3.1.4.35). Catalysed by dual 3',5'-cyclic-AMP and -GMP phosphodiesterase 11: Pde11 (113491895); calcium/calmodulin-dependent 3',5'-cyclic nucleotide phosphodiesterase: Pde1c (113493155); retinal rod rhodopsin-sensitive cGMP 3',5'-cyclic phosphodiesterase subunit delta: PrBP (113507670); cGMP-specific 3',5'-cyclic phosphodiesterase, invertebrate: 113491692; cGMP-dependent 3',5'-cyclic phosphodiesterase: 113497186; cAMP and cAMP-inhibited cGMP 3',5'-cyclic phosphodiesterase 10: 113499872.
Xanthosine 5'-phosphate <=> Xanthosine. Xanthosine 5'-phosphate + H2O <=> Xanthosine + Orthophosphate (R02719, EC 3.1.3.5). Catalysed by 5'-nucleotidase: 113494469, Nt5b.
Xanthosine <=> Xanthine. Xanthosine + Orthophosphate <=> Xanthine + alpha-D-Ribose 1-phosphate (R02297, EC 2.4.2.1). Catalysed by purine-nucleoside phosphorylase: 113496055.
1,7-Dimethylxanthine <=> 1,7-Dimethyluric acid. 1,7-Dimethylxanthine + Oxygen + H2O <=> 1,7-Dimethyluric acid + Hydrogen peroxide (R07977, EC 1.17.3.2). Catalysed by xanthine dehydrogenase/oxidase: Xdh2, ry, 113503713, 113503720, 113503722, 113503729, 113503763, Aox1, 113503796, 113503838, 113503843, 113503874, 113503882, 113503884, 113503919, 113503921, 113503932, 113503934, 113503935, 113503936, 113503938, 113503973, 113506576.
dGTP <=> dGMP. dGTP + H2O <=> dGMP + Diphosphate (R01855, EC 3.6.1.-). Catalysed by XTP/dITP diphosphohydrolase: 113501491.
Deoxyguanosine <=> dGMP. ATP + Deoxyguanosine <=> ADP + dGMP (R01967, EC 2.7.1.145). Catalysed by deoxynucleoside kinase: 113494794, 113496714.
Deoxyguanosine <=> dGMP. dGMP + H2O <=> Deoxyguanosine + Orthophosphate (R01968, EC 3.1.3.5, 3.1.3.89). Catalysed by 5'-nucleotidase: 113494469, Nt5b; 5'-deoxynucleotidase: 113501642.
Deoxyguanosine <=> Guanine. Deoxyguanosine + Orthophosphate <=> Guanine + 2-Deoxy-D-ribose 1-phosphate (R01969, EC 2.4.2.1). Catalysed by purine-nucleoside phosphorylase: 113496055.
Dihydrofolate <=> Folate. Dihydrofolate + NAD+ <=> Folate + NADH + H+ (R02235, EC 1.5.1.3). Catalysed by dihydrofolate reductase: Dhfr, 113504172.
Folate <=> Tetrahydrofolate. Tetrahydrofolate + 2 NAD+ <=> Folate + 2 NADH + 2 H+ (R00937, EC 1.5.1.3). Catalysed by dihydrofolate reductase: Dhfr, 113504172.
Tetrahydrofolate <=> 10-Formyltetrahydrofolate. 10-Formyltetrahydrofolate + NADP+ + H2O <=> Tetrahydrofolate + CO2 + NADPH + H+ (R00941, EC 1.5.1.6). Catalysed by formyltetrahydrofolate dehydrogenase: 113502774.
5,10-Methylenetetrahydrofolate <=> 5-Methyltetrahydrofolate. 5-Methyltetrahydrofolate + NADP+ <=> 5,10-Methylenetetrahydrofolate + NADPH + H+ (R01224, EC 1.5.1.53). Catalysed by methylenetetrahydrofolate reductase (NADPH): 113495626.
Folinic acid <=> 5,10-Methenyltetrahydrofolate. ATP + Folinic acid + H+ <=> ADP + Orthophosphate + 5,10-Methenyltetrahydrofolate (R02301, EC 6.3.3.2). Catalysed by 5-formyltetrahydrofolate cyclo-ligase: Mthfs (113502862).
Tetrahydrofolate <=> 10-Formyltetrahydrofolate. L-Methionyl-tRNA + 10-Formyltetrahydrofolate <=> Tetrahydrofolate + N-Formylmethionyl-tRNA (R03940, EC 2.1.2.9). Catalysed by methionyl-tRNA formyltransferase: 113500919.
Tetrahydrofolate <=> 5,10-Methenyltetrahydrofolate. 5'-Phosphoribosylglycinamide + 5,10-Methenyltetrahydrofolate + H2O <=> 5'-Phosphoribosyl-N-formylglycinamide + Tetrahydrofolate (R04326, EC 2.1.2.2). Catalysed by phosphoribosylamine--glycine ligase / phosphoribosylglycinamide formyltransferase / phosphoribosylformylglycinamidine cyclo-ligase: Gart.
Folate <=> Tetrahydrofolate. Tetrahydrofolate + 2 NADP+ <=> Folate + 2 NADPH + 2 H+ (R00940, EC 1.5.1.3). Catalysed by dihydrofolate reductase: Dhfr, 113504172.
Dihydrofolate <=> Folate. Dihydrofolate + NADP+ <=> Folate + NADPH + H+ (R02236, EC 1.5.1.3). Catalysed by dihydrofolate reductase: Dhfr, 113504172.
Methanethiol <=> Hydrogen sulfide. Methanethiol + Oxygen + H2O <=> Hydrogen sulfide + Formaldehyde + Hydrogen peroxide (R01851, EC 1.8.3.4). Catalysed by methanethiol oxidase: 113496966.
AMP <=> Adenosine. ATP + Adenosine <=> ADP + AMP (R00185, EC 2.7.1.20). Catalysed by adenosine kinase: Adk2 (113503681).
Adenosine <=> Adenine. Adenosine + Orthophosphate <=> Adenine + alpha-D-Ribose 1-phosphate (R01561, EC 2.4.2.1). Catalysed by purine-nucleoside phosphorylase: 113496055.
AMP <=> Adenine. AMP + Diphosphate <=> Adenine + 5-Phospho-alpha-D-ribose 1-diphosphate (R00190, EC 2.4.2.7). Catalysed by adenine phosphoribosyltransferase: Aprt (113495849).
P1,P4-Bis(5'-adenosyl)tetraphosphate <=> ATP. P1,P4-Bis(5'-adenosyl)tetraphosphate + H2O <=> ATP + AMP (R00184, EC 3.6.1.17). Catalysed by bis(5'-nucleosidyl)-tetraphosphatase: Apf (113505248).
ATP <=> 3',5'-Cyclic AMP. ATP <=> 3',5'-Cyclic AMP + Diphosphate (R00089, EC 4.6.1.1). Catalysed by adenylate cyclase: 113496915; adenylate cyclase 1: 113501500; adenylate cyclase 2: 113497935; adenylate cyclase 3: Ac3; adenylate cyclase 8: 113492944, 113492945; adenylate cyclase 9: Ac13E; adenylate cyclase 10: 113504969.
3',5'-Cyclic AMP <=> AMP. 3',5'-Cyclic AMP + H2O <=> AMP (R00191, EC 3.1.4.17, 3.1.4.53). Catalysed by cAMP-specific phosphodiesterase 4: dnc (113495462); dual 3',5'-cyclic-AMP and -GMP phosphodiesterase 11: Pde11; calcium/calmodulin-dependent 3',5'-cyclic nucleotide phosphodiesterase: Pde1c; cGMP-dependent 3',5'-cyclic phosphodiesterase: 113497186; high affinity cAMP-specific 3',5'-cyclic phosphodiesterase 7: 113504323; high affinity cAMP-specific and IBMX-insensitive 3',5'-cyclic phosphodiesterase 8: Pde8 (113504804); cAMP and cAMP-inhibited cGMP 3',5'-cyclic phosphodiesterase 10: 113499872.
dATP <=> dADP. dATP + Pyruvate <=> dADP + Phosphoenolpyruvate (R01138, EC 2.7.1.40). Catalysed by pyruvate kinase: 113500423, 113500724, 113500833, 113500837, 113500853, 113500857, 113508056.
dADP <=> dAMP. ATP + dAMP <=> ADP + dADP (R01547, EC 2.7.4.3). Catalysed by adenylate kinase: 113494619, 113494966, Ak2, 113501153, 113501154; adenylate kinase: Ak6; adenylate/nucleoside-diphosphate kinase: 113494040, 113504456.
dAMP <=> Deoxyadenosine. dAMP + H2O <=> Deoxyadenosine + Orthophosphate (R02088, EC 3.1.3.5, 3.1.3.89). Catalysed by 5'-nucleotidase: 113494469, Nt5b; 5'-deoxynucleotidase: 113501642.
Deoxyadenosine <=> Deoxyinosine. Deoxyadenosine + H2O <=> Deoxyinosine + Ammonia (R02556, EC 3.5.4.4). Catalysed by adenosine deaminase CECR1: 113493973, 113493983.
Deoxyadenosine <=> Adenine. Deoxyadenosine + Orthophosphate <=> Adenine + 2-Deoxy-D-ribose 1-phosphate (R02557, EC 2.4.2.1). Catalysed by purine-nucleoside phosphorylase: 113496055.
dAMP <=> Deoxyadenosine. ATP + Deoxyadenosine <=> ADP + dAMP (R02089, EC 2.7.1.145). Catalysed by deoxynucleoside kinase: 113494794, 113496714.
Sulfite <=> Sulfate. Sulfite + Oxygen + H2O <=> Sulfate + Hydrogen peroxide (R00533, EC 1.8.3.1). Catalysed by sulfite oxidase: shop (113501997).
Hydrogen sulfide <=> S-Sulfanylglutathione. Hydrogen sulfide + Glutathione + Quinone <=> S-Sulfanylglutathione + Hydroquinone (R11929, EC 1.8.5.8). Catalysed by eukaryotic sulfide quinone oxidoreductase: Sqor (113494746).
S-Sulfanylglutathione <=> Sulfite. S-Sulfanylglutathione + Oxygen + H2O <=> Glutathione + Sulfite (R08678, EC 1.13.11.18). Catalysed by sulfur dioxygenase: 113495810, sprt (113504592).
1-(5'-Phosphoribosyl)-5-amino-4-imidazolecarboxamide <=> 5-Amino-4-imidazolecarboxyamide. 1-(5'-Phosphoribosyl)-5-amino-4-imidazolecarboxamide + Diphosphate <=> 5-Amino-4-imidazolecarboxyamide + 5-Phospho-alpha-D-ribose 1-diphosphate (R04378, EC 2.4.2.7). Catalysed by adenine phosphoribosyltransferase: Aprt.
Hypoxanthine <=> Deoxyinosine. Deoxyinosine + Orthophosphate <=> Hypoxanthine + 2-Deoxy-D-ribose 1-phosphate (R02748, EC 2.4.2.1). Catalysed by purine-nucleoside phosphorylase: 113496055.
IMP <=> GMP. IMP + Ammonia + NADP+ <=> GMP + NADPH + H+ (R01134, EC 1.7.1.7). Catalysed by GMP reductase: 113494314.
Dimethylallyl diphosphate <=> tRNA containing 6-isopentenyladenosine. Dimethylallyl diphosphate + tRNA adenine <=> Diphosphate + tRNA containing 6-isopentenyladenosine (R01122, EC 2.5.1.75). Catalysed by tRNA dimethylallyltransferase: 113497756.
3-Methyl-2-oxobutanoic acid <=> [Dihydrolipoyllysine-residue (2-methylpropanoyl)transferase] S-(2-methylpropanoyl)dihydrolipoyllysine. 3-Methyl-2-oxobutanoic acid + Enzyme N6-(lipoyl)lysine <=> [Dihydrolipoyllysine-residue (2-methylpropanoyl)transferase] S-(2-methylpropanoyl)dihydrolipoyllysine + CO2 (R01701, EC 1.2.4.4). Catalysed by 2-oxoisovalerate dehydrogenase E1 component subunit alpha: BckdhA; 2-oxoisovalerate dehydrogenase E1 component subunit beta: BckdhB.
2-Oxobutanoate <=> 2-(alpha-Hydroxypropyl)thiamine diphosphate. 2-Oxobutanoate + Thiamin diphosphate <=> 2-(alpha-Hydroxypropyl)thiamine diphosphate + CO2 (R10996, EC 1.2.4.4). Catalysed by 2-oxoisovalerate dehydrogenase E1 component subunit alpha: BckdhA; 2-oxoisovalerate dehydrogenase E1 component subunit beta: BckdhB.
2-(alpha-Hydroxypropyl)thiamine diphosphate <=> Enzyme N6-(S-propyldihydrolipoyl)lysine. 2-(alpha-Hydroxypropyl)thiamine diphosphate + Enzyme N6-(lipoyl)lysine <=> Enzyme N6-(S-propyldihydrolipoyl)lysine + Thiamin diphosphate (R10997, EC 1.2.4.4). Catalysed by 2-oxoisovalerate dehydrogenase E1 component subunit alpha: BckdhA; 2-oxoisovalerate dehydrogenase E1 component subunit beta: BckdhB.
(S)-3-Methyl-2-oxopentanoic acid <=> [Dihydrolipoyllysine-residue (2-methylpropanoyl)transferase] S-(2-methylbutanoyl)dihydrolipoyllysine. (S)-3-Methyl-2-oxopentanoic acid + Enzyme N6-(lipoyl)lysine <=> [Dihydrolipoyllysine-residue (2-methylpropanoyl)transferase] S-(2-methylbutanoyl)dihydrolipoyllysine + CO2 (R04225, EC 1.2.4.4). Catalysed by 2-oxoisovalerate dehydrogenase E1 component subunit alpha: BckdhA; 2-oxoisovalerate dehydrogenase E1 component subunit beta: BckdhB.
(S)-2-Methylbutanoyl-CoA <=> [Dihydrolipoyllysine-residue (2-methylpropanoyl)transferase] S-(2-methylbutanoyl)dihydrolipoyllysine. (S)-2-Methylbutanoyl-CoA + Enzyme N6-(dihydrolipoyl)lysine <=> CoA + [Dihydrolipoyllysine-residue (2-methylpropanoyl)transferase] S-(2-methylbutanoyl)dihydrolipoyllysine (R03174, EC 2.3.1.168). Catalysed by 2-oxoisovalerate dehydrogenase E2 component (dihydrolipoyl transacylase): Dbct.
alpha-D-Glucose <=> D-Fructose (R00878, EC 5.3.1.5). Catalysed by xylose isomerase: 113498035.
D-Fructose <=> D-Fructose 6-phosphate. ATP + D-Fructose <=> ADP + D-Fructose 6-phosphate (R00760, EC 2.7.1.1). Catalysed by hexokinase: 113496031, Hex-A.
D-Fructose 1-phosphate <=> Glycerone phosphate. D-Fructose 1-phosphate <=> Glycerone phosphate + D-Glyceraldehyde (R02568, EC 4.1.2.13). Catalysed by fructose-bisphosphate aldolase, class I: Ald1, 113493246.
alpha-D-Glucose <=> beta-D-Glucose (R01602, EC 5.1.3.3). Catalysed by aldose 1-epimerase: 113500021.
beta-D-Glucose <=> beta-D-Glucose 6-phosphate. ATP + beta-D-Glucose <=> ADP + beta-D-Glucose 6-phosphate (R01600, EC 2.7.1.1). Catalysed by hexokinase: 113496031, Hex-A.
alpha-D-Glucose 6-phosphate <=> alpha-D-Glucose. alpha-D-Glucose 6-phosphate + H2O <=> alpha-D-Glucose + Orthophosphate (R01788, EC 3.1.3.9). Catalysed by glucose-6-phosphatase: G6P (113504230), 113504288.
CMP <=> Cytidine. CMP + H2O <=> Cytidine + Orthophosphate (R00511, EC 3.1.3.5, 3.1.3.91). Catalysed by 5'-nucleotidase: 113494469, Nt5b; 7-methylguanosine nucleotidase: cN-IIIB (113508579).
Cytidine <=> Uridine. Cytidine + H2O <=> Uridine + Ammonia (R01878, EC 3.5.4.5). Catalysed by cytidine deaminase: 113507624.
Malonate <=> Malonyl-CoA. ATP + Malonate + CoA <=> AMP + Diphosphate + Malonyl-CoA (R12300, EC 6.2.1.76, 6.2.1.-). Catalysed by malonyl-CoA/methylmalonyl-CoA synthetase: Acsf3.
Uracil <=> Pseudouridine 5'-phosphate. Uracil + D-Ribose 5-phosphate <=> Pseudouridine 5'-phosphate + H2O (R01055, EC 4.2.1.70). Catalysed by pseudouridylate synthase / pseudouridine kinase: 113493529.
CMP <=> Cytidine. ATP + Cytidine <=> ADP + CMP (R00513, EC 2.7.1.48). Catalysed by uridine kinase: Uck (113494590), l(2)k01209 (113498033).
CMP <=> Cytidine. UTP + Cytidine <=> UDP + CMP (R00516). Catalysed by uridine kinase: Uck, l(2)k01209.
CMP <=> Cytidine. GTP + Cytidine <=> GDP + CMP (R00517, EC 2.7.1.48). Catalysed by uridine kinase: Uck, l(2)k01209.
CMP <=> Cytidine. dATP + Cytidine <=> dADP + CMP (R01548). Catalysed by uridine kinase: Uck, l(2)k01209.
CMP <=> Cytidine. dGTP + Cytidine <=> dGDP + CMP (R02091). Catalysed by uridine kinase: Uck, l(2)k01209.
CMP <=> Cytidine. dCTP + Cytidine <=> dCDP + CMP (R02371). Catalysed by uridine kinase: Uck, l(2)k01209.
CMP <=> Cytidine. dUTP + Cytidine <=> dUDP + CMP (R02372). Catalysed by uridine kinase: Uck, l(2)k01209.
CDP <=> CMP. ATP + CMP <=> ADP + CDP (R00512, EC 2.7.4.14). Catalysed by UMP-CMP kinase: Dak1.
dUDP <=> dUMP. ATP + dUMP <=> ADP + dUDP (R02098, EC 2.7.4.9). Catalysed by dTMP kinase: 113492125.
dUMP <=> dCMP. dCMP + H2O <=> dUMP + Ammonia (R01663, EC 3.5.4.12). Catalysed by dCMP deaminase: 113500112.
D-Proline <=> 1-Pyrroline-2-carboxylate. D-Proline + Oxygen <=> 1-Pyrroline-2-carboxylate + Hydrogen peroxide (R02894, EC 1.4.3.3). Catalysed by D-amino-acid oxidase: Daao2.
L-Serine <=> L-Cysteine. L-Serine + Hydrogen sulfide <=> L-Cysteine + H2O (R00891, EC 4.2.1.22). Catalysed by cystathionine beta-synthase: 113504890, 113504891, 113504942, 113505017.
L-Serine <=> 5,10-Methylenetetrahydromethanopterin. L-Serine + 5,6,7,8-Tetrahydromethanopterin <=> 5,10-Methylenetetrahydromethanopterin + Glycine + H2O (R09099, EC 2.1.2.1). Catalysed by glycine hydroxymethyltransferase: Shmt.
UDP-N-acetyl-alpha-D-glucosamine <=> Chitin. UDP-N-acetyl-alpha-D-glucosamine + Chitin <=> UDP + Chitin (R02335, EC 2.4.1.16). Catalysed by chitin synthase: kkv (113493499), 113493500.
Chitin <=> N-Acetyl-D-glucosamine. Chitin + H2O <=> N-Acetyl-D-glucosamine + Chitin (R01206, EC 3.2.1.14). Catalysed by chitinase: Cht7 (113492211), Cht11 (113497363), 113499283, Cht5 (113499363), Cht6 (113501718), Cht2 (113504201), ChiR1 (113504601), 113506288.
Chitin <=> Chitobiose. Chitin + H2O <=> Chitobiose + Chitin (R02334, EC 3.2.1.14). Catalysed by chitinase: Cht7, Cht11, 113499283, Cht5, Cht6, Cht2, ChiR1, 113506288.
Chitobiose <=> N-Acetyl-D-glucosamine. Chitobiose + H2O <=> 2 N-Acetyl-D-glucosamine (R00022, EC 3.2.1.52). Catalysed by hexosaminidase: Hexo1, GlcNAcase3, 113499083, Hexo2.
Uroporphyrinogen I <=> Coproporphyrinogen I. Uroporphyrinogen I <=> Coproporphyrinogen I + 4 CO2 (R04972, EC 4.1.1.37). Catalysed by uroporphyrinogen decarboxylase: Urod.
Heme <=> Biliverdin. Heme + 3 [Reduced NADPH---hemoprotein reductase] + 3 Oxygen <=> Biliverdin + CO + Fe2+ + 3 [Oxidized NADPH---hemoprotein reductase] + 3 H2O (R00311, EC 1.14.14.18). Catalysed by heme oxygenase 2: Ho (113499275).
Heme <=> Cytochrome c. Cytochrome c <=> Apocytochrome c + Heme (R02480, EC 4.4.1.17). Catalysed by cytochrome c heme-lyase: Cchl (113495479).
Heme <=> Heme O. Heme + H2O + trans,trans-Farnesyl diphosphate <=> Heme O + Diphosphate (R07411, EC 2.5.1.141). Catalysed by heme o synthase: Cox10 (113504544).
Heme O <=> Heme A. Heme O + H2O + 2 Acceptor <=> Heme A + 2 Reduced acceptor (R07412, EC 1.17.99.9). Catalysed by heme a synthase: 113505791.
L-Proline <=> Hydroxyproline. L-Proline + 2-Oxoglutarate + Oxygen <=> Hydroxyproline + Succinate + CO2 (R01252, EC 1.14.11.2). Catalysed by prolyl 4-hydroxylase: PH4alphaEFB (113497383).
Hydroxyproline <=> L-1-Pyrroline-3-hydroxy-5-carboxylate. Hydroxyproline + NAD+ <=> L-1-Pyrroline-3-hydroxy-5-carboxylate + NADH + H+ (R03291, EC 1.5.1.2). Catalysed by pyrroline-5-carboxylate reductase: P5cr, 113497898.
Hydroxyproline <=> L-1-Pyrroline-3-hydroxy-5-carboxylate. Hydroxyproline + NADP+ <=> L-1-Pyrroline-3-hydroxy-5-carboxylate + NADPH + H+ (R03293, EC 1.5.1.2). Catalysed by pyrroline-5-carboxylate reductase: P5cr, 113497898.
alpha-D-Ribose 1-phosphate <=> D-Ribose 5-phosphate (R01057, EC 5.4.2.2, 5.4.2.7). Catalysed by phosphoglucomutase: Pgm1; phosphoglucomutase / phosphopentomutase: Pgm2a.
UMP <=> Uridine. UMP + H2O <=> Uridine + Orthophosphate (R00963, EC 3.1.3.5). Catalysed by 5'-nucleotidase: 113494469, Nt5b.
UMP <=> Uridine. UTP + Uridine <=> UDP + UMP (R00967). Catalysed by uridine kinase: Uck, l(2)k01209.
UMP <=> Uridine. GTP + Uridine <=> GDP + UMP (R00968, EC 2.7.1.48). Catalysed by uridine kinase: Uck, l(2)k01209.
UMP <=> Uridine. ITP + Uridine <=> IDP + UMP (R00970). Catalysed by uridine kinase: Uck, l(2)k01209.
UMP <=> Uridine. dGTP + Uridine <=> dGDP + UMP (R01880). Catalysed by uridine kinase: Uck, l(2)k01209.
UMP <=> Uridine. dTTP + Uridine <=> dTDP + UMP (R02097). Catalysed by uridine kinase: Uck, l(2)k01209.
UMP <=> Uridine. dCTP + Uridine <=> dCDP + UMP (R02327). Catalysed by uridine kinase: Uck, l(2)k01209.
UMP <=> Uridine. dUTP + Uridine <=> dUDP + UMP (R02332). Catalysed by uridine kinase: Uck, l(2)k01209.
Riboflavin <=> FMN. FMN + H2O <=> Riboflavin + Orthophosphate (R00548, EC 3.1.3.2). Catalysed by low molecular weight phosphotyrosine protein phosphatase: 113501879; lysosomal acid phosphatase: 113492846, Acph-1 (113496175).
Thiamin diphosphate <=> Thiamin monophosphate. Thiamin diphosphate + H2O <=> Thiamin monophosphate + Orthophosphate (R00615, EC 3.6.1.15). Catalysed by nucleoside-triphosphatase: 113492185.
Thiamin diphosphate <=> Thiamin triphosphate. Thiamin diphosphate + ADP <=> Thiamin triphosphate + AMP (R11319, EC 2.7.4.3). Catalysed by adenylate kinase: 113494619, 113494966, Ak2, 113501153, 113501154.
1-Phosphatidyl-D-myo-inositol <=> Inositol 1-phosphate. 1-Phosphatidyl-D-myo-inositol + H2O <=> Inositol 1-phosphate + 1,2-Diacyl-sn-glycerol (R03332, EC 3.1.4.11). Catalysed by phosphatidylinositol phospholipase C, gamma-1: sl; phosphatidylinositol phospholipase C, beta: Plc21C, norpA; phosphatidylinositol phospholipase C, epsilon: 113505537.
Inositol 1-phosphate <=> myo-Inositol. Inositol 1-phosphate + H2O <=> myo-Inositol + Orthophosphate (R01185, EC 3.1.3.25). Catalysed by myo-inositol-1(or 4)-monophosphatase: 113492218.
myo-Inositol <=> 2,4,6/3,5-Pentahydroxycyclohexanone. myo-Inositol + NAD+ <=> 2,4,6/3,5-Pentahydroxycyclohexanone + NADH + H+ (R01183, EC 1.1.1.18). Catalysed by myo-inositol 2-dehydrogenase / D-chiro-inositol 1-dehydrogenase: 113508313.
myo-Inositol + CDP-diacylglycerol <=> 1-Phosphatidyl-D-myo-inositol. CDP-diacylglycerol + myo-Inositol <=> CMP + 1-Phosphatidyl-D-myo-inositol (R01802, EC 2.7.8.11). Catalysed by CDP-diacylglycerol--inositol 3-phosphatidyltransferase: Pis (113496327), 113506493.
1-Phosphatidyl-D-myo-inositol <=> 1-Phosphatidyl-1D-myo-inositol 3-phosphate. ATP + 1-Phosphatidyl-D-myo-inositol <=> ADP + 1-Phosphatidyl-1D-myo-inositol 3-phosphate (R03362, EC 2.7.1.137, 2.7.1.154). Catalysed by phosphatidylinositol 3-kinase: Pi3K59F (113493781); phosphatidylinositol-4-phosphate 3-kinase: Pi3K68D (113507614).
1-Phosphatidyl-D-myo-inositol <=> 1-Phosphatidyl-1D-myo-inositol 3-phosphate. 1-Phosphatidyl-1D-myo-inositol 3-phosphate + H2O <=> 1-Phosphatidyl-D-myo-inositol + Orthophosphate (R03363, EC 3.1.3.67). Catalysed by phosphatidylinositol-3,4,5-trisphosphate 3-phosphatase and dual-specificity protein phosphatase PTEN: Pten (113497664).
1-Phosphatidyl-D-myo-inositol <=> 1-Phosphatidyl-1D-myo-inositol 4-phosphate. 1-Phosphatidyl-1D-myo-inositol 4-phosphate + H2O <=> 1-Phosphatidyl-D-myo-inositol + Orthophosphate (R11680, EC 3.1.3.-). Catalysed by phosphatidylinositol 4-phosphatase: 113494355, Sac1 (113494384); phosphatidylinositol 4-phosphatase: sp3 (113494877), 113494878.
1-Phosphatidyl-1D-myo-inositol 4-phosphate <=> 1-Phosphatidyl-D-myo-inositol 4,5-bisphosphate. 1-Phosphatidyl-D-myo-inositol 4,5-bisphosphate + H2O <=> 1-Phosphatidyl-1D-myo-inositol 4-phosphate + Orthophosphate (R04404, EC 3.1.3.36). Catalysed by inositol polyphosphate 5-phosphatase INPP5B/F: Ocrl (113501180); inositol polyphosphate 5-phosphatase INPP5E: INPP5E (113491985); synaptojanin: Synj (113497272).
1-Phosphatidyl-1D-myo-inositol 4-phosphate <=> 1-Phosphatidyl-1D-myo-inositol 3,4-bisphosphate. ATP + 1-Phosphatidyl-1D-myo-inositol 4-phosphate <=> ADP + 1-Phosphatidyl-1D-myo-inositol 3,4-bisphosphate (R05795, EC 2.7.1.154). Catalysed by phosphatidylinositol-4-phosphate 3-kinase: Pi3K68D.
1-Phosphatidyl-1D-myo-inositol 3,4-bisphosphate <=> 1-Phosphatidyl-1D-myo-inositol 3-phosphate. 1-Phosphatidyl-1D-myo-inositol 3,4-bisphosphate + H2O <=> 1-Phosphatidyl-1D-myo-inositol 3-phosphate + Orthophosphate (R07299, EC 3.1.3.66). Catalysed by inositol polyphosphate-4-phosphatase: 113508359.
(GlcN)1 (Ino(acyl)-P)1 (Man)3 (EtN)1 (P)1 <=> (GlcN)1 (Ino(acyl)-P)1 (Man)4 (EtN)1 (P)1. Dolichyl phosphate D-mannose + G00149 <=> Dolichyl phosphate + G00140 (R07129, EC 2.4.1.-). Catalysed by GPI mannosyltransferase 4: PIG-Z (113501982).
(GlcN)1 (Ino(acyl)-P)1 (Man)4 (EtN)1 (P)1 <=> (GlcN)1 (Ino(acyl)-P)1 (Man)4 (EtN)2 (P)2. Phosphatidylethanolamine + G00140 <=> 1,2-Diacyl-sn-glycerol + G00141 (R05923, EC 2.7.-.-). Catalysed by GPI ethanolamine phosphate transferase 2/3 subunit F: PIG-F; GPI ethanolamine phosphate transferase 3 subunit O: PIG-O.
(GlcN)1 (Ino(acyl)-P)1 (Man)4 (EtN)2 (P)2 <=> (GlcN)1 (Ino(acyl)-P)1 (Man)4 (EtN)3 (P)3. Phosphatidylethanolamine + G00141 <=> 1,2-Diacyl-sn-glycerol + G00151 (R05924, EC 2.7.-.-). Catalysed by GPI ethanolamine phosphate transferase 2/3 subunit F: PIG-F; ethanolamine phosphate transferase 2 subunit G: PIG-G.
2-Polyprenyl-6-methoxyphenol <=> 2-Polyprenyl-6-methoxy-1,4-benzoquinone. 2-Polyprenyl-6-methoxyphenol + Oxygen <=> 2-Polyprenyl-6-methoxy-1,4-benzoquinone + H2O (R08773, EC 1.14.13.-). Catalysed by 4-hydroxy-3-polyprenylbenzoate 5-hydroxylase / 2-methoxy-6-polyprenylphenol 4-hydroxylase: Coq6.
2-Polyprenyl-6-methoxy-1,4-benzoquinone <=> 2-Polyprenyl-3-methyl-6-methoxy-1,4-benzoquinone. 2-Polyprenyl-6-methoxy-1,4-benzoquinone + S-Adenosyl-L-methionine <=> 2-Polyprenyl-3-methyl-6-methoxy-1,4-benzoquinone + S-Adenosyl-L-homocysteine (R08774). Catalysed by 2-methoxy-6-polyprenyl-1,4-benzoquinol methylase: Coq5, 113506121, 113507356.
2-Polyprenyl-3-methyl-6-methoxy-1,4-benzoquinone <=> 2-Polyprenyl-3-methyl-5-hydroxy-6-methoxy-1,4-benzoquinone. 2-Polyprenyl-3-methyl-6-methoxy-1,4-benzoquinone + Reduced acceptor + Oxygen <=> 2-Polyprenyl-3-methyl-5-hydroxy-6-methoxy-1,4-benzoquinone + Acceptor + H2O (R08775, EC 1.14.13.-). Catalysed by 3-demethoxyubiquinol 3-hydroxylase: Coq7.
L-Homocysteine <=> L-Methionine. S-Methyl-L-methionine + L-Homocysteine <=> 2 L-Methionine (R11063, EC 2.1.1.10). Catalysed by homocysteine S-methyltransferase: 113501183.
Sucrose <=> D-Glucose + D-Fructose. Sucrose + H2O <=> D-Fructose + D-Glucose (R00801, EC 3.2.1.20). Catalysed by alpha-glucosidase: 113493157, 113493158, 113493159, 113500991; lysosomal alpha-glucosidase: 113497839, 113503307.
alpha,alpha-Trehalose <=> D-Glucose. alpha,alpha-Trehalose + H2O <=> 2 D-Glucose (R00010, EC 3.2.1.28). Catalysed by alpha,alpha-trehalase: Treh-2 (113495826).
UDP-glucose <=> alpha,alpha'-Trehalose 6-phosphate. UDP-glucose + alpha-D-Glucose 6-phosphate <=> UDP + alpha,alpha'-Trehalose 6-phosphate (R02737, EC 2.4.1.15). Catalysed by trehalose 6-phosphate synthase/phosphatase: Tps1 (113497219).
alpha,alpha'-Trehalose 6-phosphate <=> alpha,alpha-Trehalose. alpha,alpha'-Trehalose 6-phosphate + H2O <=> alpha,alpha-Trehalose + Orthophosphate (R02778, EC 3.1.3.12). Catalysed by trehalose 6-phosphate synthase/phosphatase: Tps1.
UDP-glucuronate <=> D-Glucuronate. UDP-glucuronate + H2O <=> UDP + D-Glucuronate (R08615, EC 2.4.1.17). Catalysed by glucuronosyltransferase: 113492356, UGT44A1, 113495709, 113495897, UGT42B1, UGT43B1, 113496216, UGT46A2, 113497422, Ugt2, 113498708, UGT47A1, 113499226, 113499238, 113499239, 113499240, 113499261, 113499315, 113499364, 113499407, 113499424, 113499425, 113499428, 113499654, 113499656, 113499666, 113499667, 113499668, 113499669, 113499670, 113499671, 113499672, 113499673, 113499675, 113499676, 113499678, 113499679, 113499680, 113499681, 113499682, 113504250, 113504251, 113507283.
D-Glucuronolactone <=> D-Glucarate. D-Glucuronolactone + NAD+ + 2 H2O <=> D-Glucarate + NADH + H+ (R02957, EC 1.2.1.3). Catalysed by aldehyde dehydrogenase (NAD+): 113497199, 113497201, 113500921, 113500922, 113500923, Aldh-III, Aldh; aldehyde dehydrogenase family 7 member A1: Aldh7A1.
L-Arabitol <=> L-Arabinose. L-Arabitol + NAD+ <=> L-Arabinose + NADH + H+ (R01758, EC 1.1.1.21). Catalysed by aldehyde reductase: 113492328, 113507907.
L-Arabitol <=> L-Arabinose. L-Arabitol + NADP+ <=> L-Arabinose + NADPH + H+ (R01759, EC 1.1.1.21). Catalysed by aldehyde reductase: 113492328, 113507907.
(GlcNAc)3 (Man)3 (Asn)1 <=> (GlcNAc)3 (LFuc)1 (Man)3 (Asn)1. GDP-L-fucose + G00014 <=> GDP + G10770 (R09319, EC 2.4.1.68). Catalysed by glycoprotein 6-alpha-L-fucosyltransferase: FucT6.
(Gal)1 (GlcNAc)3 (LFuc)1 (Man)3 (Asn)1 <=> (Gal)1 (GlcNAc)2 (LFuc)1 (Man)3 (Asn)1. G13057 + H2O <=> N-Acetyl-D-glucosamine + G13058 (R09323, EC 3.2.1.52). Catalysed by hexosaminidase: 113494786, 113495382.
(Gal)1 (GlcNAc)2 (LFuc)1 (Man)3 (Asn)1 <=> (Gal)1 (GlcNAc)2 (LFuc)2 (Man)3 (Asn)1. GDP-L-fucose + G13058 <=> GDP + G13059 (R09324, EC 2.4.1.-). Catalysed by alpha-1,3-fucosyltransferase: 113494899, 113494989, 113495196, 113495223, 113495224, 113495252, 113495934, 113499970, 113500083, 113500142, 113500217, 113503519.
(GlcNAc)3 (LFuc)1 (Man)3 (Asn)1 <=> (GlcNAc)3 (LFuc)2 (Man)3. GDP-L-fucose + G10770 <=> GDP + G05477 (R11318, EC 2.4.1.214). Catalysed by glycoprotein 3-alpha-L-fucosyltransferase: FucTA (113499332).
(GlcNAc)3 (LFuc)2 (Man)3 <=> (GlcNAc)2 (LFuc)2 (Man)3 (Asn)1. G05477 + H2O <=> G10920 + N-Acetyl-D-glucosamine (R11317, EC 3.2.1.52). Catalysed by beta-hexosaminidase Fdl: 113505204, FDL (113505283), 113505662.
(GlcNAc)4 (Man)3 (Xyl)1 (Asn)1 <=> (GlcNAc)4 (LFuc)1 (Man)3 (Xyl)1 (Asn)1. GDP-L-fucose + G00179 <=> GDP + G13056 (R09318, EC 2.4.1.214). Catalysed by glycoprotein 3-alpha-L-fucosyltransferase: FucTA.
Indole-3-acetaldehyde <=> Indole-3-acetate. Indole-3-acetaldehyde + NAD+ + H2O <=> Indole-3-acetate + NADH + H+ (R02678, EC 1.2.1.3). Catalysed by aldehyde dehydrogenase (NAD+): 113497199, 113497201, 113500921, 113500922, 113500923, Aldh-III, Aldh; aldehyde dehydrogenase family 7 member A1: Aldh7A1.
L-Formylkynurenine <=> Formylanthranilate. L-Formylkynurenine + H2O <=> Formylanthranilate + L-Alanine (R03936, EC 3.7.1.3). Catalysed by kynureninase: Kynu.
Formylanthranilate <=> Anthranilate. Formylanthranilate + H2O <=> Formate + Anthranilate (R00988, EC 3.5.1.9). Catalysed by arylformamidase: 113492551.
Anthranilate <=> L-Kynurenine. L-Kynurenine + H2O <=> Anthranilate + L-Alanine (R00987, EC 3.7.1.3). Catalysed by kynureninase: Kynu.

This pathway is Metabolic pathways - Trichoplusia ni (cabbage looper).
KEGG pathway tnl01100
